De Novo Triacylglycerol Biosynthesis TG(18:0/24:1(15Z)/18:1(11Z)) (SMP0152371)

Organism: Bos taurus
Category: Metabolite Pathway / Metabolic
Propagated by homology from SMP0018562

Summary
A triglyceride (TG, triacylglycerol, TAG, or triacylglyceride) is an ester derived from glycerol and three fatty acids. Triglycerides are the main constituents of body fat in humans and other animals, as well as vegetable fat. They are also present in the blood to enable the bidirectional transference of adipose fat and blood glucose from the liver, and are a major component of human skin oils. (Wikipedia) De novo biosynthesis of triglycerides is also known as the phosphatidic acid pathway, and it is mainly associated with the liver and adipose tissue. All membrane-localized enzymes are coloured dark green in the image. First, dihydroxyacetone phosphate (or glycerone phosphate) from glycolysis is used by the cytosolic enzyme glycerol-3-phosphate dehydrogenase [NAD(+)] to synthesize sn-glycerol 3-phosphate. Second, the mitochondrial outer membrane enzyme glycerol-3-phosphate acyltransferase esterifies an acyl-group to the sn-1 position of sn-glycerol 3-phosphate to form 1-acyl-sn-glycerol 3-phosphate (lysophosphatidic acid or LPA). The next three steps are localized to the endoplasmic reticulum membrane. The enzyme 1-acyl-sn-glycerol-3-phosphate acyltransferase converts LPA into phosphatidic acid (1,2-diacyl-sn-glycerol 3-phosphate) by esterifying an acyl-group to the sn-2 position of the glycerol backbone. Next, magnesium-dependent phosphatidate phosphatase catalyzes the conversion of phosphatidic acid into diacylglycerol. Last, the enzyme diacylglycerol O-acyltransferase synthesizes triacylglycerol from diacylglycerol and a fatty acyl-CoA.

Reactions among these elements
1. Dihydroxyacetone phosphate + NADH => Glycerol 3-phosphate + NAD; enzyme: Glycerol-3-phosphate dehydrogenase [NAD(+)], cytoplasmic (GPD1)
2. Stearoyl-CoA + Glycerol 3-phosphate => Coenzyme A + LysoPA(18:0/0:0); enzyme: Glycerol-3-phosphate acyltransferase (GNPAT), glycerol-3-phosphate acyltransferase
3. LysoPA(18:0/0:0) + Nervonoyl-CoA => Coenzyme A + PA(18:0/24:1(15Z)); enzyme: 1-Acyl-sn-glycerol-3-phosphate acyltransferase (AGPAT1)
4. PA(18:0/24:1(15Z)) + Water => DG(18:0/24:1(15Z)/0:0) + Phosphate; enzyme: Phosphatidate phosphatase
5. DG(18:0/24:1(15Z)/0:0) + cis-Vaccenoyl-CoA => TG(18:0/24:1(15Z)/18:1(11Z)) + Coenzyme A; enzyme: Diacylglycerol O-acyltransferase

Proteins
Glycerol-3-phosphate dehydrogenase [NAD(+)], cytoplasmic (GPD1, Q5EA88)

Metabolites
cis-Vaccenoyl-CoA; Coenzyme A; DG(18:0/24:1(15Z)/0:0); Dihydroxyacetone phosphate; Glycerol 3-phosphate; Hydrogen Ion; LysoPA(18:0/0:0); NAD; NADH; Nervonoyl-CoA; PA(18:0/24:1(15Z)); Phosphate; Stearoyl-CoA; TG(18:0/24:1(15Z)/18:1(11Z)); Water

References
PMID 16305752, PMID 16276094, PMID 11860120, PMID 19393038, PMID 11827942, PMID 12077321